Pathway: Chloroalkane and chloroalkene degradation - Rhodococcus pyridinivorans TG9
KEGG pathway rby00625
Organism: Rhodococcus pyridinivorans TG9 (Prokaryotes > Bacteria > Actinomycetota > Rhodococcus)
Genes are placed on KEGG's reference pathway by orthology. The organism may not use every step.
Class: Metabolism > Xenobiotics biodegradation and metabolism

Reactions
- Formaldehyde => Formate. 2 Formaldehyde + H2O <=> Formate + Methanol (R00614, EC 1.2.98.1). Catalysed by formaldehyde dismutase / methanol dehydrogenase: mdo (CEJ39_19735).
- Chloroacetaldehyde => Chloroacetic acid. Chloroacetaldehyde + NAD+ + H2O <=> Chloroacetic acid + NADH + H+ (R05286, EC 1.2.1.3). Catalysed by aldehyde dehydrogenase (NAD+): CEJ39_06595, CEJ39_10155, CEJ39_22480.
- Chloroacetic acid => Glycolate. Chloroacetic acid + H2O <=> Glycolate + Hydrochloric acid (R05287, EC 3.8.1.2, 3.8.1.3). Catalysed by 2-haloacid dehalogenase: CEJ39_21330; haloacetate dehalogenase: CEJ39_01820, CEJ39_14295.
- trans-3-Chloro-2-propene-1-ol => trans-3-Chloroallyl aldehyde. trans-3-Chloro-2-propene-1-ol + NAD+ <=> trans-3-Chloroallyl aldehyde + NADH + H+ (R05233, EC 1.1.1.1). Catalysed by S-(hydroxymethyl)glutathione dehydrogenase / alcohol dehydrogenase: CEJ39_17035; alcohol dehydrogenase, propanol-preferring: CEJ39_22035.
- trans-3-Chloroallyl aldehyde => trans-3-Chloroacrylic acid. trans-3-Chloroallyl aldehyde + H2O <=> trans-3-Chloroacrylic acid + 2 H+ (R05237, EC 1.2.1.3). Catalysed by aldehyde dehydrogenase (NAD+): CEJ39_06595, CEJ39_10155, CEJ39_22480.
- cis-3-Chloro-2-propene-1-ol => cis-3-Chloroallyl aldehyde. cis-3-Chloro-2-propene-1-ol + NAD+ <=> cis-3-Chloroallyl aldehyde + NADH + H+ (R05234, EC 1.1.1.1). Catalysed by S-(hydroxymethyl)glutathione dehydrogenase / alcohol dehydrogenase: CEJ39_17035; alcohol dehydrogenase, propanol-preferring: CEJ39_22035.
- cis-3-Chloroallyl aldehyde => cis-3-Chloroacrylic acid. cis-3-Chloroallyl aldehyde + H2O <=> cis-3-Chloroacrylic acid + 2 H+ (R05238, EC 1.2.1.3). Catalysed by aldehyde dehydrogenase (NAD+): CEJ39_06595, CEJ39_10155, CEJ39_22480.
